Fatty acid elongation in Lactobacillus iners
Subsystem of Lactobacillus iners LactinV 01V1-a (Tjmoutinho/Lactobacillus), a genome-scale metabolic model of Lactobacillus iners. It holds 6 reactions and 1 gene.
The model file names no subsystems; reactions are grouped by the subsystem or pathway that their identifiers have in BiGG, VMH, KEGG or MetaCyc, so a group may be only a fragment of its pathway.

reaction | equation | compartment | EC | gene rule | PMID
rxn03248_c: Hexanoyl-CoA:acetyl-CoA C-acyltransferase | Acetyl-CoA + Hexanoyl-CoA <-> CoA + 3-Oxooctanoyl-CoA | cytosol | 2.3.1.16 | 879297_._3_._peg_._1472 | -
rxn02680_c: Octanoyl-CoA:acetyl-CoA C-acyltransferase | Acetyl-CoA + Octanoyl-CoA <-> CoA + 3-Oxodecanoyl-CoA | cytosol | 2.3.1.16 | 879297_._3_._peg_._1472 | -
rxn02804_c: myristoyl-CoA:acetylCoA C-myristoyltransferase | Acetyl-CoA + Myristoyl-CoA <-> CoA + 3-Oxopalmitoyl-CoA | cytosol | 2.3.1.155, 2.3.1.16 | 879297_._3_._peg_._1472 | -
rxn03243_c: Decanoyl-CoA:acetyl-CoA C-acyltransferase | Acetyl-CoA + Decanoyl-CoA <-> CoA + 3-Oxododecanoyl-CoA | cytosol | 2.3.1.16 | 879297_._3_._peg_._1472 | -
rxn00874_c: butanoyl-CoA:acetyl-CoA C-butanoyltransferase | Acetyl-CoA + Butyryl-CoA <-> CoA + 3-Oxohexanoyl-CoA | cytosol | 2.3.1.16, 2.3.1.9 | 879297_._3_._peg_._1472 or 879297_._3_._peg_._1472 | -
rxn06510_c: Lauroyl-CoA:acetyl-CoA C-acyltransferase | Acetyl-CoA + Lauroyl-CoA <-> CoA + 3-Oxotetradecanoyl-CoA | cytosol | 2.3.1.16 | 879297_._3_._peg_._1472 | -